One subsystem of Oleispira_sp_MAG_01_testmultiplegenomes (TheMEMOLab/SalmonMicrobialGenomeAtlas_SMGA), a genome-scale metabolic model of an organism or community that the file does not name: 21 reactions and 22 genes.
The model file names no subsystems; reactions are grouped by the subsystem or pathway that their identifiers have in BiGG, VMH, KEGG or MetaCyc, so a group may be only a fragment of its pathway.

1. L arginine carboxy lyase agmatine forming, EC 4.1.1.19
   H+ + L-Arginine → CO2 + Agmatine  (cytosol)
   Genes: Oleispira_sp._MAG_01__testmultiplegenomes.RAST.CDS.1565 or Oleispira_sp._MAG_01__testmultiplegenomes.RAST.CDS.3005

2. Agmatine amidinohydrolase, EC 3.5.3.11
   H2O + Agmatine → Urea + Putrescine  (cytosol)
   Genes: Oleispira_sp._MAG_01__testmultiplegenomes.RAST.CDS.1573

3. carboxyspermidine NADP plus oxidoreductase, EC 1.5.1.-, 1.5.1.43
   H+ + NADPH + Putrescine + L-Aspartate 4-semialdehyde ⇌ H2O + NADP+ + Carboxyspermidine  (cytosol)
   Genes: Oleispira_sp._MAG_01__testmultiplegenomes.RAST.CDS.3015 or Oleispira_sp._MAG_01__testmultiplegenomes.RAST.CDS.1566 or Oleispira_sp._MAG_01__testmultiplegenomes.RAST.CDS.3006

4. carboxyspermidine carboxy lyase spermidine forming, EC 4.1.1.-, 4.1.1.96
   H+ + Carboxyspermidine → CO2 + Spermidine  (cytosol)
   Genes: Oleispira_sp._MAG_01__testmultiplegenomes.RAST.CDS.3014 or Oleispira_sp._MAG_01__testmultiplegenomes.RAST.CDS.1567

5. N2 Acetyl L ornithine amidohydrolase, EC 3.5.1.14, 3.5.1.16
   H2O + N2-Acetyl-L-ornithine ⇌ Acetate + Ornithine  (cytosol)
   Genes: Oleispira_sp._MAG_01__testmultiplegenomes.RAST.CDS.1904

6. N acetyl L citrulline amidohydrolase, EC 3.5.1.16
   H2O + Naccitr_L ⇌ Acetate + L-Citrulline  (cytosol)
   Genes: Oleispira_sp._MAG_01__testmultiplegenomes.RAST.CDS.1904

7. Carbamoyl phosphate L ornithine carbamoyltransferase, EC 2.1.3.3
   Carbamoyl phosphate + Ornithine → H+ + Phosphate + L-Citrulline  (cytosol)
   Genes: Oleispira_sp._MAG_01__testmultiplegenomes.RAST.CDS.2857

8. N2 Acetyl L ornithine L glutamate N acetyltransferase, EC 2.3.1.35
   L-Glutamate + N2-Acetyl-L-ornithine ⇌ N-Acetyl-L-glutamate + Ornithine  (cytosol)
   Genes: Oleispira_sp._MAG_01__testmultiplegenomes.RAST.CDS.2418

9. ATP N acetyl L glutamate 5 phosphotransferase, EC 2.7.2.8
   ATP + N-Acetyl-L-glutamate ⇌ ADP + N-Acetyl-L-glutamyl 5-phosphate  (cytosol)
   Genes: Oleispira_sp._MAG_01__testmultiplegenomes.RAST.CDS.2124

10. N acetyl L glutamate 5 semialdehyde NADP plus 5 oxidoreductase phosphrylating, EC 1.2.1.38
   H+ + NADPH + N-Acetyl-L-glutamyl 5-phosphate → Phosphate + NADP+ + N-Acetyl-L-glutamate 5-semialdehyde  (cytosol)
   Genes: Oleispira_sp._MAG_01__testmultiplegenomes.RAST.CDS.410

11. N2 Acetyl L ornithine 2 oxoglutarate aminotransferase, EC 2.6.1.11
   2-Oxoglutarate + N2-Acetyl-L-ornithine ⇌ L-Glutamate + N-Acetyl-L-glutamate 5-semialdehyde  (cytosol)
   Genes: Oleispira_sp._MAG_01__testmultiplegenomes.RAST.CDS.2856

12. ATP L glutamate 5 phosphotransferase, EC 2.7.2.11
   ATP + L-Glutamate → ADP + L-Glutamate 5-phosphate  (cytosol)
   Genes: Oleispira_sp._MAG_01__testmultiplegenomes.RAST.CDS.735

13. L glutamate 5 semialdehyde NADP plus 5 oxidoreductase phosphorylating, EC 1.2.1.41
   H+ + NADPH + L-Glutamate 5-phosphate → Phosphate + NADP+ + L-Glutamate 5-semialdehyde  (cytosol)
   Genes: Oleispira_sp._MAG_01__testmultiplegenomes.RAST.CDS.3330

14. L Glutamate 5 semialdehyde NAD plus oxidoreductase, EC 1.2.1.88, 1.5.1.12
   H2O + NAD+ + L-Glutamate 5-semialdehyde → 2 H+ + NADH + L-Glutamate  (cytosol)
   Genes: Oleispira_sp._MAG_01__testmultiplegenomes.RAST.CDS.1120

15. acetyl CoA L glutamate N acetyltransferase, EC 2.3.1.1
   L-Glutamate + Acetyl-CoA → H+ + CoA + N-Acetyl-L-glutamate  (cytosol)
   Genes: (Oleispira_sp._MAG_01__testmultiplegenomes.RAST.CDS.1903 or Oleispira_sp._MAG_01__testmultiplegenomes.RAST.CDS.2418) or Oleispira_sp._MAG_01__testmultiplegenomes.RAST.CDS.2316

16. R03314
   L-Glutamate 5-semialdehyde → H2O + H+ + 1-Pyrroline-5-carboxylate  (cytosol)
   Genes: unknown gene

17. L Proline NAD plus 5 oxidoreductase, EC 1.5.1.2
   NAD+ + L-Proline ⇌ 2 H+ + NADH + 1-Pyrroline-5-carboxylate  (cytosol)
   Genes: Oleispira_sp._MAG_01__testmultiplegenomes.RAST.CDS.284

18. L Proline NADP plus 5 oxidoreductase, EC 1.5.1.2
   NADP+ + L-Proline ⇌ 2 H+ + NADPH + 1-Pyrroline-5-carboxylate  (cytosol)
   Genes: Oleispira_sp._MAG_01__testmultiplegenomes.RAST.CDS.284

19. Proline dehydrogenase, EC 1.5.99.8
   FAD + L-Proline ⇌ FADH2 + 1-Pyrroline-5-carboxylate  (cytosol)
   Genes: Oleispira_sp._MAG_01__testmultiplegenomes.RAST.CDS.1120

20. 4 Aminobutyraldehyde NAD plus oxidoreductase, EC 1.2.1.3
   H2O + NADP+ + 4-Aminobutanal → 2 H+ + NADPH + 4-Aminobutanoate  (cytosol)
   Genes: Oleispira_sp._MAG_01__testmultiplegenomes.RAST.CDS.2196 or Oleispira_sp._MAG_01__testmultiplegenomes.RAST.CDS.980

21. 4 aminobutanal NAD plus 1 oxidoreductase, EC 1.2.1.-, 1.2.1.19, 1.2.1.3
   H2O + NAD+ + 4-Aminobutanal → 2 H+ + NADH + 4-Aminobutanoate  (cytosol)
   Genes: Oleispira_sp._MAG_01__testmultiplegenomes.RAST.CDS.2196 or Oleispira_sp._MAG_01__testmultiplegenomes.RAST.CDS.980

Subsystem: Arginine and proline metabolism